Pentose and glucuronate interconversions - Mannheimia haemolytica USDA-ARS-USMARC-185
KEGG pathway mht00040
Organism: Mannheimia haemolytica USDA-ARS-USMARC-185 (Prokaryotes > Bacteria > other Gammaproteobacteria > Mannheimia)
Genes are placed on KEGG's reference pathway by orthology. The organism may not use every step.
Only part of this genome's gene assignments is listed here.
Class: Metabolism > Carbohydrate metabolism

Reactions
  D-Xylulose <=> D-Xylulose 5-phosphate. ATP + D-Xylulose <=> ADP + D-Xylulose 5-phosphate (R01639, EC 2.7.1.17). Catalysed by xylulokinase: xylB (D648_1400).
  D-Glucose 1-phosphate => UDP-glucose. UTP + D-Glucose 1-phosphate <=> Diphosphate + UDP-glucose (R00289, EC 2.7.7.9). Catalysed by UTP--glucose-1-phosphate uridylyltransferase: galU (D648_14250).
  D-Mannonate <=> 2-Dehydro-3-deoxy-D-gluconate. D-Mannonate <=> 2-Dehydro-3-deoxy-D-gluconate + H2O (R05606, EC 4.2.1.8). Catalysed by mannonate dehydratase: uxuA (D648_25020).
  3-Dehydro-L-gulonate <=> (4R,5S)-4,5,6-Trihydroxy-2,3-dioxohexanoate. 3-Dehydro-L-gulonate + NAD+ <=> (4R,5S)-4,5,6-Trihydroxy-2,3-dioxohexanoate + NADH + H+ (R02637, EC 1.1.1.130). Catalysed by 3-dehydro-L-gulonate 2-dehydrogenase: D648_390.
  3-Dehydro-L-gulonate <=> (4R,5S)-4,5,6-Trihydroxy-2,3-dioxohexanoate. 3-Dehydro-L-gulonate + NADP+ <=> (4R,5S)-4,5,6-Trihydroxy-2,3-dioxohexanoate + NADPH + H+ (R02639, EC 1.1.1.130). Catalysed by 3-dehydro-L-gulonate 2-dehydrogenase: D648_390.
  3-Dehydro-L-gulonate => 3-Dehydro-L-gulonate 6-phosphate. 3-Dehydro-L-gulonate + ATP <=> 3-Dehydro-L-gulonate 6-phosphate + ADP (R07127, EC 2.7.1.53). Catalysed by L-xylulokinase: D648_280.
  3-Dehydro-L-gulonate 6-phosphate => L-Xylulose 5-phosphate. 3-Dehydro-L-gulonate 6-phosphate + H+ <=> L-Xylulose 5-phosphate + CO2 (R07125, EC 4.1.1.85). Catalysed by 3-dehydro-L-gulonate-6-phosphate decarboxylase: ulaD (D648_24410).
  L-Xylulose <=> L-Xylulose 5-phosphate. ATP + L-Xylulose <=> ADP + L-Xylulose 5-phosphate (R01901, EC 2.7.1.53). Catalysed by L-xylulokinase: D648_280.
  D-Xylose <=> D-Xylulose (R01432, EC 5.3.1.5). Catalysed by xylose isomerase: xylA (D648_1390).
  D-Ribulose 5-phosphate <=> D-Xylulose 5-phosphate (R01529, EC 5.1.3.1). Catalysed by ribulose-phosphate 3-epimerase: D648_22200.
  D-Arabinose <=> D-Ribulose (R01577, EC 5.3.1.3). Catalysed by L-fucose/D-arabinose isomerase: fucI (D648_940).
  D-Ribulose => D-Ribulose 1-phosphate. ATP + D-Ribulose <=> ADP + D-Ribulose 1-phosphate (R12695, EC 2.7.1.51). Catalysed by L-fuculokinase: D648_930.
  D-Ribulose 1-phosphate <=> Glycerone phosphate + Glycolaldehyde (R12696, EC 4.1.2.17). Catalysed by L-fuculose-phosphate aldolase: D648_910.
  L-Ribulose 5-phosphate <=> L-Xylulose 5-phosphate (R03244, EC 5.1.3.22). Catalysed by L-ribulose-5-phosphate 3-epimerase: D648_24330.
  L-Ribulose 5-phosphate <=> D-Xylulose 5-phosphate (R05850, EC 5.1.3.4). Catalysed by L-ribulose-5-phosphate 4-epimerase: araD (D648_24320).
